The Consensus Genome-Scale Metabolic Model of Yeast (hongzhonglu/digital_cell_course): Fructose and mannose metabolism
Organism: Saccharomyces cerevisiae S288C
5 reactions and 5 genes.

1. mannose-1-phosphate guanylyltransferase (r_0722), EC 2.7.7.13
   D-mannose 1-phosphate + GTP + H+ → diphosphate + GDP-alpha-D-mannose  (cytoplasm)
   Genes: PSA1
   KEGG R00885; MetaNetX MNXR101375

2. phosphomannomutase (r_0902), EC 5.4.2.8
   D-mannose 1-phosphate ⇌ D-mannose 6-phosphate  (cytoplasm)
   Genes: SEC53
   KEGG R01818; MetaNetX MNXR101729

3. mannose-6-phosphate isomerase (r_0723), EC 5.3.1.8
   D-mannose 6-phosphate ⇌ D-fructose 6-phosphate  (cytoplasm)
   Genes: PMI40
   KEGG R00772; MetaNetX MNXR106679
   Note: alternative MetaNetX ID MNXR124423 (PR #220)

4. 6-phosphofructo-2-kinase (r_0090), EC 2.7.1.105
   ATP + D-fructose 6-phosphate → ADP + beta-D-fructose 2,6-bisphosphate + H+  (cytoplasm)
   Genes: PFK26 or PFK27
   MetaNetX MNXR124534

5. fructose-1-phosphate kinase (r_1797)
   ATP + D-fructose 1-phosphate → ADP + D-fructose 1,6-bisphosphate + H+  (cytoplasm)

Genes: PFK26, PFK27, PSA1, PMI40, SEC53